One subsystem of Bifidobacterium longum infantis ATCC 15697 (SysBioengLab/iLR578), a genome-scale metabolic model of Bifidobacterium longum subsp. infantis: 95 reactions and 10 genes.

1. anteisopentadecanoyl-1-acylglycerol-3-phosphate O-acyltransferase, EC 2.3.1.51
   1-anteisopentadecanoyl-sn-glycerol 3-phosphate (12-methyl-tetradecanoyl, anteiso-C15) + fa4coa,Anteiso-C15:0 CoA Anteisopentadecanoyl-CoA -> Coenzyme A + proton + 1,2-dianteisopentadecanoyl-sn-glycerol 3-phosphate (12-methyl-tetradecanoyl, anteiso-C15)  (cytoplasm)
   Genes: Blon_0318 or Blon_0956

2. anteisopentadecanoyl-phosphatidate cytidylyltransferase, EC 2.7.7.41
   CTP + proton + 1,2-dianteisopentadecanoyl-sn-glycerol 3-phosphate (12-methyl-tetradecanoyl, anteiso-C15) -> CDP-1,2-dianteisopentadecanoylglycerol (12-methyl-tetradecanoyl, anteiso-C15) + Diphosphate  (cytoplasm)
   Genes: Blon_1060

3. anteisopentadecanoyl-CDPdiacylglycerolsn-glycerol-3-phosphate 3-phosphatidyltransferase, EC 2.7.8.5
   CDP-1,2-dianteisopentadecanoylglycerol (12-methyl-tetradecanoyl, anteiso-C15) + Glycerol 3-phosphate -> CMP + proton + Phosphatidylglycerophosphate (12-methyl-tetradecanoyl, anteiso-C15)  (cytoplasm)
   Genes: Blon_1365 or Blon_0945

4. anteisoheptadecanoyl-1-acylglycerol-3-phosphate O-acyltransferase, EC 2.3.1.51
   1-anteisoheptadecanoyl-sn-glycerol 3-phosphate (14-methyl-hexadecanoyl, anteiso-C17) + fa12coa,Anteiso-C17:0 CoA Anteisoheptadecanoyl-CoA -> Coenzyme A + 1,2-dianteisoheptadecanoyl-sn-glycerol 3-phosphate (14-methyl-hexadecanoyl, anteiso-C17)  (cytoplasm)
   Genes: Blon_0318 or Blon_0956

5. anteisoheptadecanoyl-phosphatidate cytidylyltransferase, EC 2.7.7.41
   CTP + proton + 1,2-dianteisoheptadecanoyl-sn-glycerol 3-phosphate (14-methyl-hexadecanoyl, anteiso-C17) -> CDP-1,2-dianteisoheptadecanoylglycerol (14-methyl-hexadecanoyl, anteiso-C17) + Diphosphate  (cytoplasm)
   Genes: Blon_1060

6. anteisoheptadecanoyl-CDPdiacylglycerolsn-glycerol-3-phosphate 3-phosphatidyltransferase, EC 2.7.8.5
   CDP-1,2-dianteisoheptadecanoylglycerol (14-methyl-hexadecanoyl, anteiso-C17) + Glycerol 3-phosphate -> CMP + proton + Phosphatidylglycerophosphate (14-methyl-hexadecanoyl, anteiso-C17)  (cytoplasm)
   Genes: Blon_1365 or Blon_0945

7. isotetradecanoyl-1-acylglycerol-3-phosphate O-acyltransferase, EC 2.3.1.51
   1-isotetradecanoyl-sn-glycerol 3-phosphate (12-methyl-tridecanoyl, iso-C14) + fa1coa,Iso-C14:0 CoA Isotetradecanoyl-CoA -> Coenzyme A + proton + 1,2-diisotetradecanoyl-sn-glycerol 3-phosphate (12-methyl-tridecanoyl, iso-C14)  (cytoplasm)
   Genes: Blon_0318 or Blon_0956

8. isotetradecanoyl-phosphatidate cytidylyltransferase, EC 2.7.7.41
   CTP + proton + 1,2-diisotetradecanoyl-sn-glycerol 3-phosphate (12-methyl-tridecanoyl, iso-C14) -> CDP-1,2-diisotetradecanoylglycerol (12-methyl-tridecanoyl, iso-C14) + Diphosphate  (cytoplasm)
   Genes: Blon_1060

9. isotetradecanoyl-CDPdiacylglycerolsn-glycerol-3-phosphate 3-phosphatidyltransferase, EC 2.7.8.5
   CDP-1,2-diisotetradecanoylglycerol (12-methyl-tridecanoyl, iso-C14) + Glycerol 3-phosphate -> CMP + proton + Phosphatidylglycerophosphate (12-methyltridecanoyl, iso-C14)  (cytoplasm)
   Genes: Blon_1365 or Blon_0945

10. isopentadecanoyl-1-acylglycerol-3-phosphate O-acyltransferase, EC 2.3.1.51
   1-isopentadecanoyl-sn-glycerol 3-phosphate (13-methyl-tetradecanoyl, iso-C15) + fa3coa,Iso-C15:0 CoA Isopentadecanoyl-CoA -> Coenzyme A + proton + 1,2-diisopentadecanoyl-sn-glycerol 3-phosphate (13-methyl-tetradecanoyl, iso-C15)  (cytoplasm)
   Genes: Blon_0318 or Blon_0956

11. isopentadecanoyl-phosphatidate cytidylyltransferase, EC 2.7.7.41
   CTP + proton + 1,2-diisopentadecanoyl-sn-glycerol 3-phosphate (13-methyl-tetradecanoyl, iso-C15) -> CDP-1,2-diisopentadecanoylglycerol (13-methyl-tetradecanoyl, iso-C15) + Diphosphate  (cytoplasm)
   Genes: Blon_1060

12. isopentadecanoyl-CDPdiacylglycerolsn-glycerol-3-phosphate 3-phosphatidyltransferase, EC 2.7.8.5
   CDP-1,2-diisopentadecanoylglycerol (13-methyl-tetradecanoyl, iso-C15) + Glycerol 3-phosphate -> CMP + proton + Phosphatidylglycerophosphate (13-methyltetradecanoyl, iso-C15)  (cytoplasm)
   Genes: Blon_1365 or Blon_0945

13. isohexadecanoyl-1-acylglycerol-3-phosphate O-acyltransferase, EC 2.3.1.51
   1-isohexadecanoyl-sn-glycerol 3-phosphate (14-methyl-pentadecanoyl, iso-C16) + fa6coa,Iso-C16:0 CoA Isohexadecanoyl-CoA -> Coenzyme A + proton + 1,2-diisohexadecanoyl-sn-glycerol 3-phosphate (14-methyl-pentadecanoyl, iso-C16)  (cytoplasm)
   Genes: Blon_0318 or Blon_0956

14. isohexadecanoyl-phosphatidate cytidylyltransferase, EC 2.7.7.41
   CTP + proton + 1,2-diisohexadecanoyl-sn-glycerol 3-phosphate (14-methyl-pentadecanoyl, iso-C16) -> CDP-1,2-diisohexadecanoylglycerol (14-methyl-pentadecanoyl, iso-C16) + Diphosphate  (cytoplasm)
   Genes: Blon_1060

15. isohexadecanoyl-CDPdiacylglycerolsn-glycerol-3-phosphate 3-phosphatidyltransferase, EC 2.7.8.5
   CDP-1,2-diisohexadecanoylglycerol (14-methyl-pentadecanoyl, iso-C16) + Glycerol 3-phosphate -> CMP + proton + Phosphatidylglycerophosphate (14-methylpentadecanoyl, iso-C16)  (cytoplasm)
   Genes: Blon_1365 or Blon_0945

16. isoheptadecanoyl-1-acylglycerol-3-phosphate O-acyltransferase, EC 2.3.1.51
   1-isoheptadecanoyl-sn-glycerol 3-phosphate (15-methyl-hexadecanoyl, iso-C17) + fa11coa, Iso-C17:0 CoA Isoheptadecanoyl-CoA -> Coenzyme A + 1,2-diisoheptadecanoyl-sn-glycerol 3-phosphate (15-methyl-hexadecanoyl, iso-C17)  (cytoplasm)
   Genes: Blon_0318 or Blon_0956

17. isoheptadecanoyl-phosphatidate cytidylyltransferase, EC 2.7.7.41
   CTP + proton + 1,2-diisoheptadecanoyl-sn-glycerol 3-phosphate (15-methyl-hexadecanoyl, iso-C17) -> CDP-1,2-diisoheptadecanoylglycerol (15-methyl-hexadecanoyl, iso-C17) + Diphosphate  (cytoplasm)
   Genes: Blon_1060

18. isoheptadecanoyl-CDPdiacylglycerolsn-glycerol-3-phosphate 3-phosphatidyltransferase, EC 2.7.8.5
   CDP-1,2-diisoheptadecanoylglycerol (15-methyl-hexadecanoyl, iso-C17) + Glycerol 3-phosphate -> CMP + proton + Phosphatidylglycerophosphate (15-methyl-hexadecanoyl, iso-C17)  (cytoplasm)
   Genes: Blon_1365 or Blon_0945

19. 1-tetradec-7-enoyl-sn-glycerol 3-phosphate O-acyltransferase (n-C14:1), EC 2.3.1.51
   1-tetradec-7-enoyl-sn-glycerol 3-phosphate + cis-tetradec-7-enoyl-[acyl-carrier protein] (n-C14:1) -> acyl carrier protein + 1,2-ditetradec-7-enoyl-sn-glycerol 3-phosphate  (cytoplasm)
   Genes: Blon_0318 or Blon_0956

20. CDP-diacylglycerol synthetase (n-C14:1), EC 2.7.7.41
   CTP + proton + 1,2-ditetradec-7-enoyl-sn-glycerol 3-phosphate -> CDP-1,2-ditetradec-7-enoylglycerol + Diphosphate  (cytoplasm)
   Genes: Blon_1060

21. Phosphatidylglycerol synthase (n-C14:1), EC 2.7.8.5
   CDP-1,2-ditetradec-7-enoylglycerol + Glycerol 3-phosphate -> CMP + proton + Phosphatidylglycerophosphate (ditetradec-7-enoyl, n-C14:1)  (cytoplasm)
   Genes: Blon_1365 or Blon_0945

22. 1-hexadec-7-enoyl-sn-glycerol 3-phosphate O-acyltransferase (n-C16:1), EC 2.3.1.51
   1-hexadec-9-enoyl-sn-glycerol 3-phosphate + cis-hexadec-9-enoyl-[acyl-carrier protein] (n-C16:1) -> acyl carrier protein + 1,2-dihexadec-9-enoyl-sn-glycerol 3-phosphate  (cytoplasm)
   Genes: Blon_0318 or Blon_0956

23. CDP-diacylglycerol synthetase (n-C16:1), EC 2.7.7.41
   CTP + proton + 1,2-dihexadec-9-enoyl-sn-glycerol 3-phosphate -> CDP-1,2-dihexadec-9-enoylglycerol + Diphosphate  (cytoplasm)
   Genes: Blon_1060

24. Phosphatidylglycerol synthase (n-C16:1), EC 2.7.8.5
   CDP-1,2-dihexadec-9-enoylglycerol + Glycerol 3-phosphate -> CMP + proton + Phosphatidylglycerophosphate (dihexadec-9-enoyl, n-C16:1)  (cytoplasm)
   Genes: Blon_1365 or Blon_0945

25. 1-octadec-7-enoyl-sn-glycerol 3-phosphate O-acyltransferase (n-C18:1), EC 2.3.1.51
   1-octadec-11-enoyl-sn-glycerol 3-phosphate + cis-octadec-11-enoyl-[acyl-carrier protein] (n-C18:1) -> acyl carrier protein + 1,2-dioctadec-11-enoyl-sn-glycerol 3-phosphate  (cytoplasm)
   Genes: Blon_0318 or Blon_0956

26. CDP-diacylglycerol synthetase (n-C18:1), EC 2.7.7.41
   CTP + proton + 1,2-dioctadec-11-enoyl-sn-glycerol 3-phosphate -> CDP-1,2-dioctadec-11-enoylglycerol + Diphosphate  (cytoplasm)
   Genes: Blon_1060

27. Phosphatidylglycerol synthase (n-C18:1), EC 2.7.8.5
   CDP-1,2-dioctadec-11-enoylglycerol + Glycerol 3-phosphate -> CMP + proton + Phosphatidylglycerophosphate (dioctadec-11-enoyl, n-C18:1)  (cytoplasm)
   Genes: Blon_1365 or Blon_0945

28. Glycerophosphodiester Phosphodiesterase (Glycerophosphocholine), EC 3.1.4.2, 3.1.4.46
   sn-Glycero-3-phosphocholine + Water -> Choline + Glycerol 3-phosphate + proton  (cytoplasm)
   Genes: Blon_2365 and Blon_2370

29. Glycerol-3-Phosphate Dehydrogenase (NAD), EC 1.1.1.94
   Glycerol 3-phosphate + Nicotinamide adenine dinucleotide <-> Dihydroxyacetone phosphate + proton + Nicotinamide adenine dinucleotide - reduced  (cytoplasm)
   Genes: Blon_0319

30. Alkaline Phosphatase, EC 3.1.3.1
   Dihydroxyacetone phosphate + Water -> glycerone + hydrogenphosphate  (cytoplasm)
   Genes: Blon_0140

31. glycerol-3-phosphate dehydrogenase (NADP), EC 1.1.1.94
   Glycerol 3-phosphate + Nicotinamide adenine dinucleotide phosphate <-> Dihydroxyacetone phosphate + proton + Nicotinamide adenine dinucleotide phosphate - reduced  (cytoplasm)
   Genes: Blon_0319

32. Phosphatidylglycerol synthase (n-C12:0), EC 2.7.8.5
   CDP-1,2-didodecanoylglycerol + Glycerol 3-phosphate -> CMP + proton + Phosphatidylglycerophosphate (didodecanoyl, n-C12:0)  (cytoplasm)
   Genes: Blon_1365 or Blon_0945

33. Phosphatidylglycerol synthase (n-C14:0), EC 2.7.8.5
   CDP-1,2-ditetradecanoylglycerol + Glycerol 3-phosphate -> CMP + proton + Phosphatidylglycerophosphate (ditetradecanoyl, n-C14:0)  (cytoplasm)
   Genes: Blon_1365 or Blon_0945

34. Phosphatidylglycerol synthase (n-C16:0), EC 2.7.8.5
   CDP-1,2-dihexadecanoylglycerol + Glycerol 3-phosphate -> CMP + proton + Phosphatidylglycerophosphate (dihexadecanoyl, n-C16:0)  (cytoplasm)
   Genes: Blon_1365 or Blon_0945

35. Phosphatidylglycerol synthase (n-C18:0), EC 2.7.8.5
   CDP-1,2-dioctadecanoylglycerol + Glycerol 3-phosphate -> CMP + proton + Phosphatidylglycerophosphate (dioctadecanoyl, n-C18:0)  (cytoplasm)
   Genes: Blon_1365 or Blon_0945

36. 12acpg3p
   Dodecanoyl-ACP (n-C12:0ACP) + Glycerol 3-phosphate -> 1-acyl-sn-glycerol 3-phosphate(2-) + acyl carrier protein  (cytoplasm)
   Genes: Blon_0956

37. 1-tetradecanoyl-sn-glycerol 3-phosphate O-acyltransferase (n-C12:0), EC 2.3.1.51
   1-acyl-sn-glycerol 3-phosphate(2-) + Dodecanoyl-ACP (n-C12:0ACP) -> acyl carrier protein + 1,2-didodecanoyl-sn-glycerol 3-phosphate  (cytoplasm)
   Genes: Blon_0318 or Blon_0956

38. CDP-diacylglycerol synthetase (n-C12:0), EC 2.7.7.41
   CTP + proton + 1,2-didodecanoyl-sn-glycerol 3-phosphate -> CDP-1,2-didodecanoylglycerol + Diphosphate  (cytoplasm)
   Genes: Blon_1060

39. Lysophospholipase L1 (2-acylglycerophosphotidate, n-C12:0), EC 3.1.1.5
   1-acyl-sn-glycerol 3-phosphate(2-) + Water -> laurate + Glycerol 3-phosphate + proton  (cytoplasm)
   Genes: Blon_0085

40. 14acpg3p
   Glycerol 3-phosphate + Myristoyl-ACP (n-C14:0ACP) -> 1-tetradecanoyl-sn-glycerol 3-phosphate + acyl carrier protein  (cytoplasm)
   Genes: Blon_0956

41. myristoyl-1-acylglycerol-3-phosphate O-acyltransferase, EC 2.3.1.51
   1-tetradecanoyl-sn-glycerol 3-phosphate + Tetradecanoyl-CoA (n-C14:0CoA) -> Coenzyme A + 1,2-ditetradecanoyl-sn-glycerol 3-phosphate  (cytoplasm)
   Genes: Blon_0318 or Blon_0956

42. CDP-diacylglycerol synthetase (n-C14:0), EC 2.7.7.41
   CTP + proton + 1,2-ditetradecanoyl-sn-glycerol 3-phosphate -> CDP-1,2-ditetradecanoylglycerol + Diphosphate  (cytoplasm)
   Genes: Blon_1060

43. 1-tetradecanoyl-sn-glycerol 3-phosphate O-acyltransferase (n-C14:0), EC 2.3.1.51
   1-tetradecanoyl-sn-glycerol 3-phosphate + Myristoyl-ACP (n-C14:0ACP) -> acyl carrier protein + 1,2-ditetradecanoyl-sn-glycerol 3-phosphate  (cytoplasm)
   Genes: Blon_0318 or Blon_0956

44. Lysophospholipase L1 (2-acylglycerophosphotidate, n-C14:0), EC 3.1.1.5
   1-tetradecanoyl-sn-glycerol 3-phosphate + Water -> Glycerol 3-phosphate + proton + tetradecanoate (n-C14:0)  (cytoplasm)
   Genes: Blon_0085

45. 16acpg3p
   Glycerol 3-phosphate + Palmitoyl-ACP (n-C16:0ACP) -> 1-hexadecanoyl-sn-glycerol 3-phosphate + acyl carrier protein  (cytoplasm)
   Genes: Blon_0956

46. palmitoyl-1-acylglycerol-3-phosphate O-acyltransferase, EC 2.3.1.51
   1-hexadecanoyl-sn-glycerol 3-phosphate + Palmitoyl-CoA (n-C16:0CoA) -> Coenzyme A + 1,2-dihexadecanoyl-sn-glycerol 3-phosphate  (cytoplasm)
   Genes: Blon_0318 or Blon_0956

47. CDP-diacylglycerol synthetase (n-C16:0), EC 2.7.7.41
   CTP + proton + 1,2-dihexadecanoyl-sn-glycerol 3-phosphate -> CDP-1,2-dihexadecanoylglycerol + Diphosphate  (cytoplasm)
   Genes: Blon_1060

48. 1-hexadecanoyl-sn-glycerol 3-phosphate O-acyltransferase (n-C16:0), EC 2.3.1.51
   1-hexadecanoyl-sn-glycerol 3-phosphate + Palmitoyl-ACP (n-C16:0ACP) -> acyl carrier protein + 1,2-dihexadecanoyl-sn-glycerol 3-phosphate  (cytoplasm)
   Genes: Blon_0318 or Blon_0956

49. Lysophospholipase L1 (2-acylglycerophosphotidate, n-C16:0), EC 3.1.1.5
   1-hexadecanoyl-sn-glycerol 3-phosphate + Water -> Glycerol 3-phosphate + proton + Hexadecanoate (n-C16:0)  (cytoplasm)
   Genes: Blon_0085

50. 18acpg3p
   Glycerol 3-phosphate + octdACP -> 1-octadecanoyl-sn-glycerol 3-phosphate + acyl carrier protein  (cytoplasm)
   Genes: Blon_0956

51. stearoyl-1-acylglycerol-3-phosphate O-acyltransferase, EC 2.3.1.51
   1-octadecanoyl-sn-glycerol 3-phosphate + Stearoyl-CoA (n-C18:0CoA) -> Coenzyme A + 1,2-dioctadecanoyl-sn-glycerol 3-phosphate  (cytoplasm)
   Genes: Blon_0318 or Blon_0956

52. CDP-diacylglycerol synthetase (n-C18:0), EC 2.7.7.41
   CTP + proton + 1,2-dioctadecanoyl-sn-glycerol 3-phosphate -> CDP-1,2-dioctadecanoylglycerol + Diphosphate  (cytoplasm)
   Genes: Blon_1060

53. 1-octadecanoyl-sn-glycerol 3-phosphate O-acyltransferase (n-C18:0), EC 2.3.1.51
   1-octadecanoyl-sn-glycerol 3-phosphate + Octadecanoyl-ACP (n-C18:0ACP) -> acyl carrier protein + 1,2-dioctadecanoyl-sn-glycerol 3-phosphate  (cytoplasm)
   Genes: Blon_0318 or Blon_0956

54. Lysophospholipase L1 (2-acylglycerophosphotidate, n-C18:0), EC 3.1.1.5
   1-octadecanoyl-sn-glycerol 3-phosphate + Water -> Glycerol 3-phosphate + proton + octadecanoate (n-C18:0)  (cytoplasm)
   Genes: Blon_0085

55. Lysophospholipase L1 (2-acylglycerophosphotidate, n-C14:1), EC 3.1.1.5
   1-tetradec-7-enoyl-sn-glycerol 3-phosphate + Water -> Glycerol 3-phosphate + proton + tetradecenoate (n-C14:1)  (cytoplasm)
   Genes: Blon_0085

56. Lysophospholipase L1 (2-acylglycerophosphotidate, n-C16:1), EC 3.1.1.5
   1-hexadec-9-enoyl-sn-glycerol 3-phosphate + Water -> Glycerol 3-phosphate + proton + Hexadecenoate (n-C16:1)  (cytoplasm)
   Genes: Blon_0085

57. Lysophospholipase L1 (2-acylglycerophosphotidate, n-C18:1), EC 3.1.1.5
   1-octadec-11-enoyl-sn-glycerol 3-phosphate + Water -> Glycerol 3-phosphate + proton + octadecenoate (n-C18:1)  (cytoplasm)
   Genes: Blon_0085

58. Lysophospholipase L1 (2-acylglycerophosphoethanolamine, n-C12:0), EC 3.1.1.5
   1-Acyl-sn-glycero-3-phosphoethanolamine (n-C12:0) + Water -> laurate + sn-Glycero-3-phosphoethanolamine + proton  (cytoplasm)
   Genes: Blon_0085

59. Glycerophosphodiester phosphodiesterase (Glycerophosphoethanolamine), EC 3.1.4.46
   sn-Glycero-3-phosphoethanolamine + Water -> Ethanolamine + Glycerol 3-phosphate + proton  (cytoplasm)
   Genes: Blon_2365 and Blon_2370

60. Lysophospholipase L1 (2-acylglycerophosphoethanolamine, n-C14:0), EC 3.1.1.5
   1-Acyl-sn-glycero-3-phosphoethanolamine (n-C14:0) + Water -> sn-Glycero-3-phosphoethanolamine + proton + tetradecanoate (n-C14:0)  (cytoplasm)
   Genes: Blon_0085

61. Lysophospholipase L1 (2-acylglycerophosphoethanolamine, n-C14:1), EC 3.1.1.5
   1-Acyl-sn-glycero-3-phosphoethanolamine (n-C14:1) + Water -> sn-Glycero-3-phosphoethanolamine + proton + tetradecenoate (n-C14:1)  (cytoplasm)
   Genes: Blon_0085

62. Lysophospholipase L1 (2-acylglycerophosphoethanolamine, n-C16:0), EC 3.1.1.5
   1-Acyl-sn-glycero-3-phosphoethanolamine (n-C16:0) + Water -> sn-Glycero-3-phosphoethanolamine + proton + Hexadecanoate (n-C16:0)  (cytoplasm)
   Genes: Blon_0085

63. Lysophospholipase L1 (2-acylglycerophosphoethanolamine, n-C16:1), EC 3.1.1.5
   1-Acyl-sn-glycero-3-phosphoethanolamine (n-C16:1) + Water -> sn-Glycero-3-phosphoethanolamine + proton + Hexadecenoate (n-C16:1)  (cytoplasm)
   Genes: Blon_0085

64. Lysophospholipase L1 (2-acylglycerophosphoethanolamine, n-C18:0), EC 3.1.1.5
   1-Acyl-sn-glycero-3-phosphoethanolamine (n-C18:0) + Water -> sn-Glycero-3-phosphoethanolamine + proton + octadecanoate (n-C18:0)  (cytoplasm)
   Genes: Blon_0085

65. Lysophospholipase L1 (2-acylglycerophosphoethanolamine, n-C18:1), EC 3.1.1.5
   1-Acyl-sn-glycero-3-phosphoethanolamine (n-C18:1) + Water -> sn-Glycero-3-phosphoethanolamine + proton + octadecenoate (n-C18:1)  (cytoplasm)
   Genes: Blon_0085

66. Lysophospholipase L1 (2-acylglycerophosphoglycerol, n-C12:0), EC 3.1.1.5
   1-Acyl-sn-glycero-3-phosphoglycerol (n-C12:0) + Water -> laurate + Glycerophosphoglycerol + proton  (cytoplasm)
   Genes: Blon_0085

67. Glycerophosphodiester phosphodiesterase (Glycerophosphoglycerol), EC 3.1.4.46
   Glycerophosphoglycerol + Water -> Glycerol 3-phosphate + Glycerol + proton  (cytoplasm)
   Genes: Blon_2365 and Blon_2370

68. Glycerol Kinase, EC 2.7.1.30
   ATP + Glycerol -> ADP + Glycerol 3-phosphate + proton  (cytoplasm)

69. Lysophospholipase L1 (2-acylglycerophosphoglycerol, n-C14:0), EC 3.1.1.5
   1-Acyl-sn-glycero-3-phosphoglycerol (n-C14:0) + Water -> Glycerophosphoglycerol + proton + tetradecanoate (n-C14:0)  (cytoplasm)
   Genes: Blon_0085

70. Lysophospholipase L1 (2-acylglycerophosphoglycerol, n-C14:1), EC 3.1.1.5
   1-Acyl-sn-glycero-3-phosphoglycerol (n-C14:1) + Water -> Glycerophosphoglycerol + proton + tetradecenoate (n-C14:1)  (cytoplasm)
   Genes: Blon_0085

71. Lysophospholipase L1 (2-acylglycerophosphoglycerol, n-C16:0), EC 3.1.1.5
   1-Acyl-sn-glycero-3-phosphoglycerol (n-C16:0) + Water -> Glycerophosphoglycerol + proton + Hexadecanoate (n-C16:0)  (cytoplasm)
   Genes: Blon_0085

72. Lysophospholipase L1 (2-acylglycerophosphoglycerol, n-C16:1), EC 3.1.1.5
   1-Acyl-sn-glycero-3-phosphoglycerol (n-C16:1) + Water -> Glycerophosphoglycerol + proton + Hexadecenoate (n-C16:1)  (cytoplasm)
   Genes: Blon_0085

73. Lysophospholipase L1 (2-acylglycerophosphoglycerol, n-C18:0), EC 3.1.1.5
   1-Acyl-sn-glycero-3-phosphoglycerol (n-C18:0) + Water -> Glycerophosphoglycerol + proton + octadecanoate (n-C18:0)  (cytoplasm)
   Genes: Blon_0085

74. Lysophospholipase L1 (2-acylglycerophosphoglycerol, n-C18:1), EC 3.1.1.5
   1-Acyl-sn-glycero-3-phosphoglycerol (n-C18:1) + Water -> Glycerophosphoglycerol + proton + octadecenoate (n-C18:1)  (cytoplasm)
   Genes: Blon_0085

75. Lysophospholipase L2 (2-acylglycerophosphotidate, n-C12:0), EC 3.1.1.5
   2-dodecanoyl-sn-glycerol 3-phosphate + Water -> laurate + Glycerol 3-phosphate + 2 proton  (cytoplasm)
   Genes: Blon_0085

76. Lysophospholipase L2 (2-acylglycerophosphotidate, n-C14:0), EC 3.1.1.5
   2-tetradecanoyl-sn-glycerol 3-phosphate + Water -> Glycerol 3-phosphate + 2 proton + tetradecanoate (n-C14:0)  (cytoplasm)
   Genes: Blon_0085

77. Lysophospholipase L2 (2-acylglycerophosphotidate, n-C14:1), EC 3.1.1.5
   2-tetradec-7-enoyl-sn-glycerol 3-phosphate + Water -> Glycerol 3-phosphate + 2 proton + tetradecenoate (n-C14:1)  (cytoplasm)
   Genes: Blon_0085

78. Lysophospholipase L2 (2-acylglycerophosphotidate, n-C16:0), EC 3.1.1.5
   2-hexadecanoyl-sn-glycerol 3-phosphate + Water -> Glycerol 3-phosphate + 2 proton + Hexadecanoate (n-C16:0)  (cytoplasm)
   Genes: Blon_0085

79. Lysophospholipase L2 (2-acylglycerophosphotidate, n-C16:1), EC 3.1.1.5
   2-hexadec-9-enoyl-sn-glycerol 3-phosphate + Water -> Glycerol 3-phosphate + 2 proton + Hexadecenoate (n-C16:1)  (cytoplasm)
   Genes: Blon_0085

80. Lysophospholipase L2 (2-acylglycerophosphotidate, n-C18:0), EC 3.1.1.5
   2-octadecanoyl-sn-glycerol 3-phosphate + Water -> Glycerol 3-phosphate + 2 proton + octadecanoate (n-C18:0)  (cytoplasm)
   Genes: Blon_0085

81. Lysophospholipase L2 (2-acylglycerophosphotidate, n-C18:1), EC 3.1.1.5
   2-octadec-11-enoyl-sn-glycerol 3-phosphate + Water -> Glycerol 3-phosphate + 2 proton + octadecenoate (n-C18:1)  (cytoplasm)
   Genes: Blon_0085

82. Lysophospholipase L2 (2-acylglycerophosphoethanolamine, n-C12:0), EC 3.1.1.5
   2-Acyl-sn-glycero-3-phosphoethanolamine (n-C12:0) + Water -> laurate + sn-Glycero-3-phosphoethanolamine + proton  (cytoplasm)
   Genes: Blon_0085

83. Lysophospholipase L2 (2-acylglycerophosphoethanolamine, n-C14:0), EC 3.1.1.5
   2-Acyl-sn-glycero-3-phosphoethanolamine (n-C14:0) + Water -> sn-Glycero-3-phosphoethanolamine + proton + tetradecanoate (n-C14:0)  (cytoplasm)
   Genes: Blon_0085

84. Lysophospholipase L2 (2-acylglycerophosphoethanolamine, n-C14:1), EC 3.1.1.5
   2-Acyl-sn-glycero-3-phosphoethanolamine (n-C14:1) + Water -> sn-Glycero-3-phosphoethanolamine + proton + tetradecenoate (n-C14:1)  (cytoplasm)
   Genes: Blon_0085

85. Lysophospholipase L2 (2-acylglycerophosphoethanolamine, n-C16:0), EC 3.1.1.5
   2-Acyl-sn-glycero-3-phosphoethanolamine (n-C16:0) + Water -> sn-Glycero-3-phosphoethanolamine + proton + Hexadecanoate (n-C16:0)  (cytoplasm)
   Genes: Blon_0085

86. Lysophospholipase L2 (2-acylglycerophosphoethanolamine, n-C16:1), EC 3.1.1.5
   2-Acyl-sn-glycero-3-phosphoethanolamine (n-C16:1) + Water -> sn-Glycero-3-phosphoethanolamine + proton + Hexadecenoate (n-C16:1)  (cytoplasm)
   Genes: Blon_0085

87. Lysophospholipase L2 (2-acylglycerophosphoethanolamine, n-C18:0), EC 3.1.1.5
   2-Acyl-sn-glycero-3-phosphoethanolamine (n-C18:0) + Water -> sn-Glycero-3-phosphoethanolamine + proton + octadecanoate (n-C18:0)  (cytoplasm)
   Genes: Blon_0085

88. Lysophospholipase L2 (2-acylglycerophosphoethanolamine, n-C18:1), EC 3.1.1.5
   2-Acyl-sn-glycero-3-phosphoethanolamine (n-C18:1) + Water -> sn-Glycero-3-phosphoethanolamine + proton + octadecenoate (n-C18:1)  (cytoplasm)
   Genes: Blon_0085

89. Lysophospholipase L2 (2-acylglycerophosphoglycerol, n-C12:0), EC 3.1.1.5
   2-Acyl-sn-glycero-3-phosphoglycerol (n-C12:0) + Water -> laurate + Glycerophosphoglycerol + proton  (cytoplasm)
   Genes: Blon_0085

90. Lysophospholipase L2 (2-acylglycerophosphoglycerol, n-C14:0), EC 3.1.1.5
   2-Acyl-sn-glycero-3-phosphoglycerol (n-C14:0) + Water -> Glycerophosphoglycerol + proton + tetradecanoate (n-C14:0)  (cytoplasm)
   Genes: Blon_0085

91. Lysophospholipase L2 (2-acylglycerophosphoglycerol, n-C14:1), EC 3.1.1.5
   2-Acyl-sn-glycero-3-phosphoglycerol (n-C14:1) + Water -> Glycerophosphoglycerol + proton + tetradecenoate (n-C14:1)  (cytoplasm)
   Genes: Blon_0085

92. Lysophospholipase L2 (2-acylglycerophosphoglycerol, n-C16:0), EC 3.1.1.5
   2-Acyl-sn-glycero-3-phosphoglycerol (n-C16:0) + Water -> Glycerophosphoglycerol + proton + Hexadecanoate (n-C16:0)  (cytoplasm)
   Genes: Blon_0085

93. Lysophospholipase L2 (2-acylglycerophosphoglycerol, n-C16:1), EC 3.1.1.5
   2-Acyl-sn-glycero-3-phosphoglycerol (n-C16:1) + Water -> Glycerophosphoglycerol + proton + Hexadecenoate (n-C16:1)  (cytoplasm)
   Genes: Blon_0085

94. Lysophospholipase L2 (2-acylglycerophosphoglycerol, n-C18:0), EC 3.1.1.5
   2-Acyl-sn-glycero-3-phosphoglycerol (n-C18:0) + Water -> Glycerophosphoglycerol + proton + octadecanoate (n-C18:0)  (cytoplasm)
   Genes: Blon_0085

95. Lysophospholipase L2 (2-acylglycerophosphoglycerol, n-C18:1), EC 3.1.1.5
   2-Acyl-sn-glycero-3-phosphoglycerol (n-C18:1) + Water -> Glycerophosphoglycerol + proton + octadecenoate (n-C18:1)  (cytoplasm)
   Genes: Blon_0085

Genes: Blon_0318, Blon_0956, Blon_0140, Blon_1060, Blon_0319, Blon_2365, Blon_2370, Blon_0085, Blon_1365, Blon_0945

Subsystem: Glycerophospholipid metabolism